90245.4 (emmamglass/PATHGENN): Lysine biosynthesis
Organism: Oligella urethralis
10 reactions and 15 genes.
The model file names no subsystems; reactions are grouped by the subsystem or pathway that their identifiers have in BiGG, VMH, KEGG or MetaCyc, so a group may be only a fragment of its pathway.
Identifiers like ctm:Cabther_A1999 are KEGG genes, often of other species, which seem to stand in for this genome's matching genes.

- 2-Oxoglutarate + L-2-Aminoadipate <-> L-Glutamate + 2-Oxoadipate in the cytosol. 2-Aminoadipic Aminotransferase (EC 2.6.1.39), encoded by ctm:Cabther_A1999 or pft:JBW_04222 or carg:RSJ17_12080 or our:CEQ07_04400.
- N-Succinyl-L-2,6-diaminopimelate + 2-Oxoglutarate <-> N-Succinyl-L-2-amino-6-oxopimelate + L-Glutamate in the cytosol. N-Succinyl-L-2,6-Diaminoheptanedioate:2-Oxoglutarate Amino-Transferase (EC 2.6.1.17), encoded by our:CEQ07_10910.
- meso-2,6-Diaminopimelate + H+ -> L-Lysine + CO2 in the cytosol. DAP-decarboxylase (EC 4.1.1.20), encoded by pch:EY04_15715 or our:CEQ07_00275.
- LL-2,6-Diaminopimelate + 2-Oxoglutarate -> H2O + L-Glutamate + H+ + tetrahydrodipicolinate in the cytosol. Ll-Dap Aminotransferase (EC 2.6.1.83), encoded by dbr:Deba_1873.
- tetrahydrodipicolinate + H2O + Acetyl-CoA <-> L-2-Acetamido-6-oxopimelate + CoA in the cytosol. Acetyl-CoA:L-2,3,4,5-tetrahydrodipicolinate N2-acetyltransferase (EC 2.3.1.89), encoded by sxy:BE24_04330.
- NAD + tetrahydrodipicolinate <-> Dihydrodipicolinate + NADH + H+ in the cytosol. (S)-2,3,4,5-tetrahydropyridine-2,6-dicarboxylate:NAD(P)+ oxidoreductase (EC 1.3.1.26), encoded by our:CEQ07_03645.
- NADP + tetrahydrodipicolinate <-> NADPH + H+ + Dihydrodipicolinate in the cytosol. (S)-2,3,4,5-tetrahydropyridine-2,6-dicarboxylate:NAD(P)+ oxidoreductase (EC 1.3.1.26), encoded by our:CEQ07_03645.
- UDP-N-acetylmuramoyl-L-alanyl-D-glutamate + ATP + meso-2,6-Diaminopimelate -> UDP-N-acetylmuramoyl-L-alanyl-D-gamma-glutamyl-meso-2-6-diaminopimelate + ADP + Phosphate + H+ in the cytosol. Udp-N-Acetylmuramoyl-L-Alanyl-D-Glutamate:(L)-Meso-2,6-Diaminoheptanedioate Gamma-Ligase (Adp-Forming) (EC 6.3.2.13), encoded by our:CEQ07_02245.
- Ala-Ala + UDP-N-acetylmuramoyl-L-alanyl-D-gamma-glutamyl-meso-2-6-diaminopimelate + ATP <-> UDP-N-acetylmuramoyl-L-alanyl-D-glutamyl-6-carboxy-L-lysyl-D-alanyl- D-alanine + ADP + Phosphate + H+ in the cytosol. UDP-N-acetylmuramoyl-L-alanyl-D-glutamyl-meso-2,6-diaminopimeloyl-D-alanyl-D-alanine synthetase (EC 6.3.2.10, 6.3.2.15), encoded by hmo:HM1_1592 or kim:G3T16_04170 or halk:CUU95_12670 or our:CEQ07_02245.
- H2O + NADP + meso-2,6-Diaminopimelate <-> L-2-Amino-6-oxopimelate + NADPH + NH3 + H+ in the cytosol. meso-2,6-diaminoheptanedioate:NADP+ oxidoreductase (deaminating) (EC 1.4.1.16), encoded by our:CEQ07_10595.

Genes: ctm:Cabther_A1999, pft:JBW_04222, carg:RSJ17_12080, our:CEQ07_04400, hmo:HM1_1592, kim:G3T16_04170, halk:CUU95_12670, our:CEQ07_02245, pch:EY04_15715, our:CEQ07_00275, sxy:BE24_04330, dbr:Deba_1873, our:CEQ07_10910, our:CEQ07_03645, our:CEQ07_10595